One subsystem of 645463.109.PATRIC.KEGGprot.bhi (csbl/cdifficile_diet_interactions), a genome-scale metabolic model of an organism or community that the file does not name: 4 reactions and 8 genes.
The model file names no subsystems; reactions are grouped by the subsystem or pathway that their identifiers have in BiGG, VMH, KEGG or MetaCyc, so a group may be only a fragment of its pathway.
Gene identifiers with a prefix, such as pdx:Psed_0821, appear to be sequence matches in KEGG and can belong to other species.

1. 2,5-Dihydro-5-oxofuran-2-acetate lyase (decyclizing), EC 5.5.1.1
   cis,cis-Muconate + H+ ⇌ (+)-Muconolactone  (cytosol)
   Genes: pdx:Psed_0821

2. 2-Hydroxymuconate-Semialdehyde Formylhydrolase, EC 3.7.1.9
   2-Hydroxymuconic semialdehyde + H2O → Formate + H+ + Oxopent-4-enoate  (cytosol)
   Genes: pnp:IJ22_48610

3. 4-Carboxymuconolactone carboxy-lyase, EC 4.1.1.44
   4-Carboxymuconolactone + H+ → CO2 + 3-oxoadipate-enol-lactone  (cytosol)
   Genes: mhu:Mhun_2735 or rsc:RCFBP_11121

4. 4-Carboxymethylbut-3-en-4-olide enol-lactonohydrolase, EC 3.1.1.24
   3-oxoadipate-enol-lactone + H2O ⇌ 3-Oxoadipate + H+  (cytosol)
   Genes: play:DNR44_016215 or mett:CIT01_04380 or prt:AUC31_05655 or bcl:ABC1120

Subsystem: Benzoate degradation